One subsystem of AGORA2 Escherichia coli O104 H4 str 11 02093, a genome-scale metabolic model of Escherichia coli O104 H4 str 11 02093, version 2.01: 3 reactions and 2 genes.

- CoA + 3-Oxoadipyl-CoA → Acetyl-CoA + Succinyl-CoA in the cytosol. 3-oxoadipyl-CoA thiolase (EC 2.3.1.174), no gene assigned.
- cis-1,2-dihydroxycyclohexa-3,5-diene-1-carboxylate + NAD+ → Catechol + CO2 + H+ + NADH in the cytosol. 1,2-dihydrodihydroxybenzoate dehydrogenase (EC 1.3.1.25), encoded by WP_000347664.1. MetaNetX MNXR989.
- Benzoylformate + H+ ⇌ Benzaldehyde + CO2 in the cytosol. benzoylformate carboxy-lyase, encoded by BAE58_RS20655.

Subsystem: Benzoate degradation